AGORA2 Escherichia coli KTE140, a genome-scale metabolic model of Escherichia coli KTE140: subsystems with one or two reactions

Zeatin biosynthesis
- ATP + Dimethylallyl diphosphate + proton ⇌ Isopentenyladenosine-5-triphosphate + Diphosphate in the cytosol. 2-Isopentenyl-diphosphate:ATP delta2-isopentenyltransferase, encoded by WP_000764731.1 or WP_000259029.1 or A1YQ_RS04235.
- ADP + Dimethylallyl diphosphate + proton ⇌ Isopnetenyladenosine-5-diphosphate + Diphosphate in the cytosol. 2-Isopentenyl-diphosphate:ADP delta2-isopentenyltransferase, encoded by A1YQ_RS04235 or WP_000764731.1 or WP_000259029.1.

Toluene degradation
- (Hydroxymethylphenyl)succinyl-CoA + Nicotinamide adenine dinucleotide ⇌ Benzoylsuccinyl-CoA + proton + Nicotinamide adenine dinucleotide - reduced in the cytosol. (3S)-3-Hydroxyacyl-CoA:NAD+ oxidoreductase, encoded by A1YQ_RS08905 or A1YQ_RS00685.
- 4-Methylmuconolactone ⇌ 3-Methylmuconolactone in the cytosol. 4-Carboxymethyl-4-methylbut-2-en-1,4-olide methylmutase, encoded by WP_001295318.1.

Carbon fixation pathways in prokaryotes
- 3-hydroxypropanoyl-CoA(4-) ⇌ Water + acryloyl-CoA(4-) in the cytosol. 3-Hydroxypropionyl-CoA hydro-lyase, encoded by (A1YQ_RS08905 or A1YQ_RS00685) or (WP_001069467.1 or A1YQ_RS11645).

Glycine, serine and threonine metabolism
- 2-Aminobut-2-enoate + Water ⇌ 2-Oxobutanoate + Ammonium in the cytosol. 2-Aminobut-2-enoate aminohydrolase (spontaneous), encoded by A1YQ_RS11320.

Atrazine degradation
- Biuret + Water ⇌ Allophanate + Ammonium in the cytosol. biuret amidohydrolase, encoded by A1YQ_RS03730 or WP_000114984.1.
- Biuret + Water + proton ⇌ Carbon dioxide + Ammonium + Urea in the cytosol. Biuret amidohydrolase, encoded by WP_000114984.1 or A1YQ_RS03730.

Transport, extracellular
- Benzamide [extracellular space] ⇌ Benzamide [periplasm]. Benzamide diffusion extracellular to periplasm, no gene assigned.

C5-branched dibasic acid metabolism
- (3S)-Citryl-CoA ⇌ Acetyl-CoA + proton + Oxaloacetate in the cytosol. (3S)-citryl-CoA oxaloacetate-lyase (acetyl-CoA-forming), encoded by A1YQ_RS14885 or WP_000478684.1.

Oxidative phosphorylation
- 2 Ferrocytochrome C + Hydrogen peroxide + 2 proton → 2 Ferricytochrome c + 2 Water in the cytosol. Cytochrome c peroxidase (EC 1.11.1.5), encoded by WP_000784847.1.
- Water + Diphosphate → proton + 2 hydrogenphosphate in the cytosol. Inorganic Diphosphatase (EC 3.6.1.1), encoded by WP_000055075.1 or A1YQ_RS22115.

Biosynthesis of siderophore group nonribosomal peptides
- Water + Isochorismate → 2,3-Dihydro-2,3-dihydroxybenzoate + Pyruvate in the cytosol. isochorismatase (EC 3.3.2.1), encoded by A1YQ_RS18015 or WP_001544328.1.
- 2,3-Dihydro-2,3-dihydroxybenzoate + Nicotinamide adenine dinucleotide ⇌ 2,3-Dihydroxybenzoate + proton + Nicotinamide adenine dinucleotide - reduced in the cytosol. 2,3-dihydro-2,3-dihydroxybenzoate dehydrogenase (EC 1.3.1.28), encoded by A1YQ_RS18010.

Polyketide sugar unit biosynthesis
- CDP-4-dehydro-3-6-dideoxy-D-glucose + Water + Nicotinamide adenine dinucleotide ⇌ CDP-4-dehydro-6-deoxy-D-glucose + proton + Nicotinamide adenine dinucleotide - reduced in the cytosol. CDP-4-dehydro-3,6-dideoxy-D-glucose:NAD+ 3-oxydoreductase, encoded by WP_000667052.1 or WP_000643334.1.
- CDP-4-dehydro-3-6-dideoxy-D-glucose + Water + Nicotinamide adenine dinucleotide phosphate ⇌ CDP-4-dehydro-6-deoxy-D-glucose + proton + Nicotinamide adenine dinucleotide phosphate - reduced in the cytosol. CDP-4-dehydro-3,6-dideoxy-D-glucose:NADP+ 3-oxydoreductase, encoded by WP_000667052.1 or WP_000643334.1.

Nicotine degradation
- 2,3-Dimethylmalate ⇌ Propionate + Pyruvate in the cytosol. 2,3-Dimethylmalate pyruvate-lyase, encoded by WP_000639989.1.

Primary amine metabolism
- Flavin adenine dinucleotide oxidized + Water + trimethylamine → Flavin adenine dinucleotide reduced + proton + Trimethylamine N-oxide in the cytosol. NADH:trimethylamine-N-oxide oxidoreductase, irreversible, encoded by A1YQ_RS15635 or A1YQ_RS11535.
- 2 proton + Nicotinamide adenine dinucleotide - reduced + Trimethylamine N-oxide → Water + Nicotinamide adenine dinucleotide + trimethylamine in the cytosol. NADH:trimethylamine-N-oxide oxidorductase, irreversible, encoded by A1YQ_RS11535 or A1YQ_RS15635.

Diterpenoid biosynthesis
- 2-Oxoglutarate + Gibberellin A9 + O2 ⇌ Carbon dioxide + Gibberellin A4 + Succinate in the cytosol. (Gibberellin-9),2-oxoglutarate:oxygen oxidoreductase (3beta-hydroxylating), encoded by WP_000004073.1.
- 2-Oxoglutarate + Gibberellin 20 + O2 → Carbon dioxide + Gibberellin 1 + Succinate in the cytosol. (Gibberellin-20),2-oxoglutarate:oxygen oxidoreductase (3beta-hydroxylating), encoded by WP_000004073.1.

Heparan sulfate degradation
- Water + Lactulose → D-Fructose + D-Galactose in the cytosol. B-galactosidase (Lactulose), encoded by 1182720.3.881_12.peg.

tRNA Charging
- L-Glutamyl-tRNA(Glu) + proton + Nicotinamide adenine dinucleotide phosphate - reduced → L-Glutamate 1-semialdehyde + Nicotinamide adenine dinucleotide phosphate + tRNA (Glu) in the cytosol. glutamyl-tRNA reductase (EC 1.2.1.70), encoded by WP_001299679.1 or A1YQ_RS14405.
- ATP + L-glutamate + tRNA (Glu) → AMP + L-Glutamyl-tRNA(Glu) + Diphosphate in the cytosol. Glutamyl-tRNA synthetase (EC 6.1.1.17), encoded by A1YQ_RS08380.

Glycosphingolipid metabolism
- gibberellin A1(1-) + Water → GA2 + D-Galactose in the cytosol. Beta-Galactosidase (EC 3.2.1.23), encoded by A1YQ_RS19305.

Arachidonic acid metabolism
- 5(S)-HPETE(1-) + 2 Reduced glutathione → 5(S)-HETE + Oxidized glutathione + Water in the cytosol. Glutathione Peroxidase (EC 1.11.1.9), encoded by A1YQ_RS12340 or WP_001154187.1.

Bile acid synthesis
- 3a,7a-Dihydroxy-5b-24-oxocholestanoyl-CoA + Coenzyme A → chenodeoxycholoyl coenzyme a + Propanoyl-CoA in the cytosol. Propanoyl Coenzyme A C-Acyltransferase cytosolic, encoded by WP_001376741.1 or A1YQ_RS19315.
- Nicotinamide adenine dinucleotide + 5beta-cholestane-3alpha,7alpha,26-triol ⇌ proton + Nicotinamide adenine dinucleotide - reduced + 3alpha,7alpha-dihydroxy-5beta-cholestan-26-al in the cytosol. Alcohol Dehydrogenase Bile Acid Biosynthesis, encoded by WP_001362455.1 or A1YQ_RS21940 or WP_001058802.1 or A1YQ_RS25525 or A1YQ_RS13375 or A1YQ_RS02195 or A1YQ_RS14270 or A1YQ_RS19395.

Histone phosphorylation
- Protein serine ⇌ [Protein]-D-serine in the cytosol. [Protein]-L-serine epimerase, encoded by A1YQ_RS00075 or WP_001545097.1.
- ATP + Protein histidine → ADP + proton + Protein N-pros-phosphohistidine in the cytosol. ATP:protein-L-histidine N(pi)-phosphotransferase, encoded by A1YQ_RS09125 or A1YQ_RS04530 or WP_000095707.1.

Limonene and pinene degradation
- cis-2-Methyl-5-isopropylhexa-2,5-dienal + Water + Nicotinamide adenine dinucleotide ⇌ cis-2-Methyl-5-isopropylhexa-2,5-dienoic acid + 2 proton + Nicotinamide adenine dinucleotide - reduced in the cytosol. cis-2-Methyl-5-isopropylhexa-2,5-dienal dehydrogenase, encoded by WP_001289165.1 or A1YQ_RS03070 or WP_000799946.1.
- Water + Nicotinamide adenine dinucleotide + trans-2-Methyl-5-isopropylhexa-2,5-dienal ⇌ 2 proton + Nicotinamide adenine dinucleotide - reduced + trans-2-Methyl-5-isopropylhexa-2,5-dienoic acid in the cytosol. trans-2-Methyl-5-isopropylhexa-2,5-dienal dehydrogenase, encoded by WP_000799946.1 or WP_001289165.1 or A1YQ_RS03070.

Naphthalene degradation
- 2-Methylnaphthalene + Fumarate → Naphthyl-2-methyl-succinic acid in the cytosol. Spore photoproduct lyase (EC 4.1.99.-), encoded by WP_001076997.1.
- Naphthyl-2-methyl-succinic acid + Succinyl-CoA ⇌ Naphthyl-2-methyl-succinyl-CoA + Succinate in the cytosol. Acetyl-CoA:acetoacetyl-CoA transferase, alpha subunit (EC 2.8.3.8) (EC 2.8.3.-), encoded by (A1YQ_RS12420 or A1YQ_RS09490) and (A1YQ_RS09485 or A1YQ_RS12420).

D-Arginine and D-ornithine metabolism
- Ornithine ⇌ D-ornithinium(1+) in the cytosol. Ornithine racemase, encoded by A1YQ_RS00685 or A1YQ_RS08905.

Cyanoamino acid metabolism
- (Z)-Phenylacetaldehyde oxime ⇌ Benzyl cyanide + Water in the cytosol. (Z)-phenylacetaldehyde-oxime hydro-lyase, encoded by A1YQ_RS22990 or A1YQ_RS14540 or WP_000197840.1 or WP_001147321.1.

CoA catabolism
- Water + pantetheine → cysteaminium + (R)-Pantothenate in the cytosol. (R)-Pantetheine Amidohydrolase (EC 3.5.1.92), encoded by WP_000368497.1 or A1YQ_RS12180.
- N-[(R)-pantothenoyl]-L-cysteinate + ATP ⇌ N-((R)-4-Phosphopantothenoyl)-L-cysteine + ADP + proton in the cytosol. ATP:Pantothenate 4-Phosphotransferase (EC 2.7.1.33), encoded by A1YQ_RS23395.

Lipoate metabolism
- ATP + Lipoate ⇌ lipoyl-AMP(1-) + Diphosphate in the cytosol. RE1944 (EC 2.3.1.65), encoded by A1YQ_RS21070 or A1YQ_RS21065.

Isoquinoline alkaloid biosynthesis
- 1,2-Dehydroreticulinium + Nicotinamide adenine dinucleotide phosphate - reduced ⇌ Nicotinamide adenine dinucleotide phosphate + (R)-Reticuline in the cytosol. (R)-reticuline:NADP+ oxidoreductase, encoded by A1YQ_RS02645.
- S-Adenosyl-L-methionine + Phospholipid olefinic fatty acid ⇌ S-Adenosyl-L-homocysteine + proton + Phospholipid methylene fatty acid in the cytosol. S-Adenosyl-L-methionine:unsaturated-phospholipid methyltransferase, encoded by A1YQ_RS00740.

Carbon fixation in photosynthetic organisms
- Water + Sedoheptulose 1,7-bisphosphate → hydrogenphosphate + Sedoheptulose 7-phosphate in the cytosol. Sedoheptulose 1,7-bisphosphate 1-phosphohydrolase, encoded by A1YQ_RS10640.

Selenoamino acid metabolism
- Water + Se-Adenosylselenohomocysteine → Adenosine + Selenohomocysteine in the cytosol. Se-Adenosylselenohomocysteine Hydrolase (EC 3.3.1.1), encoded by WP_001544328.1.
- ATP + Water + Selenide → AMP + hydrogenphosphate + Selenophosphate in the cytosol. Selenophosphate Synthase (EC 2.7.9.3), encoded by A1YQ_RS12085 or WP_000371928.1.